# Ascorbate and aldarate metabolism - Acinetobacter baumannii MDR-ZJ06
KEGG pathway abz00053
Organism: Acinetobacter baumannii MDR-ZJ06 (Prokaryotes > Bacteria > other Gammaproteobacteria > Acinetobacter)
The steps and any description are KEGG's general ones. This genome's genes are matched to them by orthology.
Class: Metabolism > Carbohydrate metabolism

Reactions
* UDP-glucose => UDP-glucuronate. UDP-glucose + H2O + 2 NAD+ <=> UDP-glucuronate + 2 NADH + 2 H+ (R00286, EC 1.1.1.22). Catalysed by UDPglucose 6-dehydrogenase: ABZJ_00094.
* D-Glucuronolactone <=> D-Glucarate. D-Glucuronolactone + NAD+ + 2 H2O <=> D-Glucarate + NADH + H+ (R02957, EC 1.2.1.3). Catalysed by aldehyde dehydrogenase (NAD+): ABZJ_02803.
* 2,5-Dioxopentanoate <=> 2-Oxoglutarate. 2,5-Dioxopentanoate + NADP+ + H2O <=> 2-Oxoglutarate + NADPH + H+ (R00264, EC 1.2.1.26, 1.2.1.3). Catalysed by aldehyde dehydrogenase (NAD+): ABZJ_02803; 2,5-dioxopentanoate dehydrogenase: ABZJ_02068, ABZJ_02130, ABZJ_01494.
* L-Arabinonate <=> 2-Dehydro-3-deoxy-L-arabinonate. L-Arabinonate <=> 2-Dehydro-3-deoxy-L-arabinonate + H2O (R02522, EC 4.2.1.25). Catalysed by L-arabonate dehydrase: ABZJ_02133.
